One subsystem of EMBL GEMs Providencia stuartii MRSN 2154, a genome-scale metabolic model of Providencia stuartii MRSN 2154: 4 reactions and 8 genes.
The model file names no subsystems; reactions are grouped by the subsystem or pathway that their identifiers have in BiGG, VMH, KEGG or MetaCyc, so a group may be only a fragment of its pathway.

1. Methylglyoxal synthase, EC 4.2.3.3
   Dihydroxyacetone phosphate → Methylglyoxal + Phosphate  (cytosol)
   Genes: yegS [WP_004920694_1] or VQ573_RS13750 [WP_014657950_1] (can also be spontaneous)

2. Aldose reductase (methylglyoxal), EC 1.1.1.-
   H+ + Methylglyoxal + NADPH → Acetol + NADP+  (cytosol)
   Genes: VQ573_RS03205 [WP_004926737_1] or WP_014658304.1

3. Lactoylglutathione lyase, EC 4.4.1.5
   Reduced glutathione + Methylglyoxal → (R)-S-Lactoylglutathione  (cytosol)
   Genes: fos [WP_014658192_1] or gloA [WP_014658227_1]

4. Hydroxyacylglutathione hydrolase, EC 3.1.2.6
   H2O + (R)-S-Lactoylglutathione → Reduced glutathione + H+ + D-Lactate  (cytosol)
   Genes: VQ573_RS13870 [WP_004918165_1] or gloB [WP_014656763_1]

Subsystem: Methylglyoxal Metabolism